One subsystem of AGORA 1.03 Methyloversatilis universalis FAM5, a genome-scale metabolic model of Methyloversatilis universalis FAM5: 3 reactions and 7 genes.

reaction | equation | compartment | EC | gene rule | PMID
Superoxide Dismutase | 2 proton + 2 superoxide -> Hydrogen peroxide + O2 | cytosol | 1.15.1.1 | ((g.3.peg.249)) or ((g.3.peg.2231)) | -
hydrogen peroxide reductase (thioredoxin) | Hydrogen peroxide + Reduced thioredoxin -> 2 Water + Oxidized thioredoxin | cytosol | 1.11.1.15, 1.11.1.16 | g.3.peg.1367 or g.3.peg.3825 or g.3.peg.2008 | -
Hydrogen-Peroxide:Hydrogen-Peroxide Oxidoreductase Ec:1.11.1.6 | 2 Hydrogen peroxide -> 2 Water + O2 | cytosol | - | ((g.3.peg.620 or g.3.peg.372)) or ((g.3.peg.620 or g.3.peg.372)) | -

Genes: g.3.peg.249, g.3.peg.2231, g.3.peg.1367, g.3.peg.3825, g.3.peg.2008, g.3.peg.620, g.3.peg.372

Subsystem: ROS detoxification